formaldehyde assimilation II (assimilatory RuMP Cycle) in Clostridiales bacterium
Subsystem of Generated by homology with MetaCyc database (JunGeng/Microbiota-D3), a genome-scale metabolic model of Clostridiales bacterium. It holds 8 reactions and 19 genes.

reaction | equation | compartment | EC | gene rule | PMID
R12-RXN: 6-phospho-3-hexuloisomerase | hexulose 6-phosphate ⇌ beta-D-fructofuranose 6-phosphate | system | 5.3.1.27 | WP_008723500.1 or WP_008726660.1 or WP_008726661.1 | -
6PFRUCTPHOS-RXN: 6-phosphofructokinase;6-phosphofructose kinase | ATP + beta-D-fructofuranose 6-phosphate → ADP + beta-D-fructose 1,6-bisphosphate + H+ | system | 2.7.1.11 | WP_008716569.1 or WP_008726537.1 | -
F16ALDOLASE-RXN: fructose-bisphosphate aldolase;fructose-1,6-bisphosphate aldolase;D-fructose-1,6-bisphosphate D-glyceraldehyde-3-phosphate-lyase (glycerone-phosphate-forming);fructose bisphosphate aldolase;D-fructose 1,6-bisphosphate aldolase | beta-D-fructose 1,6-bisphosphate ⇌ glycerone phosphate + D-glyceraldehyde 3-phosphate | system | 4.1.2.13 | WP_008720067.1 | -
2TRANSKETO-RXN: transketolase;D-fructose 6-phosphate:D-glyceraldehyde-3-phosphate glycolaldehydetransferase | D-erythrose 4-phosphate + D-xylulose 5-phosphate ⇌ beta-D-fructofuranose 6-phosphate + D-glyceraldehyde 3-phosphate | system | 2.2.1.1 | WP_008721395.1 or WP_008723170.1 or WP_025485164.1 or WP_040379353.1 or WP_040379893.1 or WP_040381157.1 or WP_040382207.1 or WP_085952069.1 | -
1TRANSKETO-RXN: transketolase;sedoheptulose-7-phosphate:D-glyceraldehyde-3-phosphate glycoaldehyde transferase | Sedoheptulose7-phosphate + D-glyceraldehyde 3-phosphate ⇌ ribose-5-phosphate + D-xylulose 5-phosphate | system | 2.2.1.1 | WP_008721395.1 or WP_008723170.1 or WP_025485164.1 or WP_040379353.1 or WP_040379893.1 or WP_040381157.1 or WP_040382207.1 or WP_085952069.1 | -
RIB5PISOM-RXN: ribose-5-phosphate isomerase;ribose-5-phosphate isomerase A;ribose 5-phosphate isomerase | ribose-5-phosphate ⇌ D-ribulose 5-phosphate | system | 5.3.1.6 | WP_008722831.1 or WP_008723799.1 or WP_050927360.1 | -
RIBULP3EPIM-RXN: ribulose-phosphate 3-epimerase;ribulose phosphate 3-epimerase;pentose-5-phosphate 3-epimerase | D-ribulose 5-phosphate ⇌ D-xylulose 5-phosphate | system | 5.1.3.1 | WP_008716408.1 or WP_008721119.1 | -
R10-RXN: hexulose-6-phosphate synthase;3-hexulose-6-phosphate formaldehyde lyase | hexulose 6-phosphate ⇌ formaldehyde + D-ribulose 5-phosphate | system | 4.1.2.43 | WP_008723500.1 or WP_008726660.1 or WP_008726661.1 | -

Genes: WP_008720067.1, WP_008716569.1, WP_008726537.1, WP_008721395.1, WP_008723170.1, WP_025485164.1, WP_040379353.1, WP_040379893.1, WP_040381157.1, WP_040382207.1, WP_085952069.1, WP_008716408.1, WP_008721119.1, WP_008722831.1, WP_008723799.1, WP_050927360.1, WP_008723500.1, WP_008726660.1, WP_008726661.1